Pathway: Carbon metabolism - Corynebacterium lizhenjunii
KEGG pathway cliz01200
Organism: Corynebacterium lizhenjunii (Prokaryotes > Bacteria > Actinomycetota > Corynebacterium)
Genes are placed on KEGG's reference pathway by orthology. The organism may not use every step.
Class: Pathway map

Carbon metabolism is the most basic aspect of life. This map presents an overall view of central carbon metabolism, where the number of carbons is shown for each compound denoted by a circle, excluding a cofactor (CoA, CoM, THF, or THMPT) that is replaced by an asterisk. The map contains carbon utilization pathways of glycolysis (map00010), pentose phosphate pathway (map00030), and citrate cycle (map00020), and six known carbon fixation pathways (map00710 and map00720) as well as some pathways of methane metabolism (map00680). The six carbon fixation pathways are: (1) reductive pentose phosphate cycle (Calvin cycle) in plants and cyanobacteria that perform oxygenic photosynthesis, (2) reductive citrate cycle in photosynthetic green sulfur bacteria and some chemolithoautotrophs, (3) 3-hydroxypropionate bi-cycle in photosynthetic green nonsulfur bacteria, two variants of 4-hydroxybutyrate pathways in Crenarchaeota called (4) hydroxypropionate-hydroxybutyrate cycle and (5) dicarboxylate-hydroxybutyrate cycle, and (6) reductive acetyl-CoA pathway in methanogenic bacteria.

Pentose phosphate pathway (Pentose phosphate cycle) (module M00004, complete in this genome):
1. beta-D-Glucose 6-phosphate => D-Glucono-1,5-lactone 6-phosphate. beta-D-Glucose 6-phosphate + NADP+ <=> D-Glucono-1,5-lactone 6-phosphate + NADPH + H+ (R02736, EC 1.1.1.363, 1.1.1.49). Catalysed by glucose-6-phosphate 1-dehydrogenase: G7Y31_06120. Alternatively: beta-D-Glucose 6-phosphate + NAD+ <=> D-Glucono-1,5-lactone 6-phosphate + NADH + H+ (R10907, EC 1.1.1.363). Catalysed by glucose-6-phosphate 1-dehydrogenase: G7Y31_06120.
2. D-Glucono-1,5-lactone 6-phosphate => 6-Phospho-D-gluconate. D-Glucono-1,5-lactone 6-phosphate + H2O <=> 6-Phospho-D-gluconate (R02035, EC 3.1.1.31). Catalysed by 6-phosphogluconolactonase: pgl (G7Y31_06130).
3. 6-Phospho-D-gluconate => D-Ribulose 5-phosphate. 6-Phospho-D-gluconate + NADP+ <=> D-Ribulose 5-phosphate + CO2 + NADPH + H+ (R01528, EC 1.1.1.44). Catalysed by 6-phosphogluconate dehydrogenase: gndA (G7Y31_05700). Alternatively: 6-Phospho-D-gluconate + NAD+ <=> D-Ribulose 5-phosphate + CO2 + NADH + H+ (R10221, EC 1.1.1.343). Catalysed by 6-phosphogluconate dehydrogenase: gndA.
4. D-Ribulose 5-phosphate <=> D-Xylulose 5-phosphate (R01529, EC 5.1.3.1). Catalysed by ribulose-phosphate 3-epimerase: rpe (G7Y31_06200).
5. From the product of step 3: D-Ribulose 5-phosphate <=> D-Ribose 5-phosphate. D-Ribose 5-phosphate <=> D-Ribulose 5-phosphate (R01056, EC 5.3.1.6). Catalysed by ribose 5-phosphate isomerase B: G7Y31_09020.
6. D-Ribose 5-phosphate + D-Xylulose 5-phosphate <=> Sedoheptulose 7-phosphate + D-Glyceraldehyde 3-phosphate. Sedoheptulose 7-phosphate + D-Glyceraldehyde 3-phosphate <=> D-Ribose 5-phosphate + D-Xylulose 5-phosphate (R01641, EC 2.2.1.1). Catalysed by transketolase: G7Y31_06110.
7. Sedoheptulose 7-phosphate + D-Glyceraldehyde 3-phosphate <=> D-Erythrose 4-phosphate + D-Fructose 6-phosphate (R08575, EC 2.2.1.2). Catalysed by transaldolase: tal (G7Y31_06115).
8. D-Erythrose 4-phosphate + D-Xylulose 5-phosphate <=> D-Fructose 6-phosphate + D-Glyceraldehyde 3-phosphate. D-Fructose 6-phosphate + D-Glyceraldehyde 3-phosphate <=> D-Erythrose 4-phosphate + D-Xylulose 5-phosphate (R01067, EC 2.2.1.1). Catalysed by transketolase: G7Y31_06110.
9. D-Fructose 6-phosphate <=> alpha-D-Glucose 6-phosphate. alpha-D-Glucose 6-phosphate <=> D-Fructose 6-phosphate (R13199, EC 5.3.1.9). Catalysed by glucose-6-phosphate isomerase: pgi (G7Y31_03510).
10. alpha-D-Glucose 6-phosphate <=> beta-D-Glucose 6-phosphate (R02739, EC 5.3.1.9). Catalysed by glucose-6-phosphate isomerase: pgi.

Glycolysis (Embden-Meyerhof pathway), glucose => pyruvate (module M00001, complete in this genome):
1. alpha-D-Glucose => alpha-D-Glucose 6-phosphate. ATP + alpha-D-Glucose <=> ADP + alpha-D-Glucose 6-phosphate (R01786, EC 2.7.1.2). Catalysed by glucokinase: G7Y31_02120, G7Y31_08130. Alternatively: Polyphosphate + alpha-D-Glucose <=> Polyphosphate + alpha-D-Glucose 6-phosphate (R02189, EC 2.7.1.63). Catalysed by polyphosphate glucokinase: G7Y31_06995.
2. alpha-D-Glucose 6-phosphate <=> D-Fructose 6-phosphate. Reaction R13199 (pgi), as in step 9 of module M00004.
3. D-Fructose 6-phosphate => D-Fructose 1,6-bisphosphate. ATP + D-Fructose 6-phosphate <=> ADP + D-Fructose 1,6-bisphosphate (R00756, EC 2.7.1.11). Catalysed by ATP-dependent phosphofructokinase / diphosphate-dependent phosphofructokinase: G7Y31_04940.
4. D-Fructose 1,6-bisphosphate <=> Glycerone phosphate + D-Glyceraldehyde 3-phosphate (R01068, EC 4.1.2.13). Catalysed by fructose-bisphosphate aldolase, class II: fbaA (G7Y31_10650).
5. Glycerone phosphate <=> D-Glyceraldehyde 3-phosphate. D-Glyceraldehyde 3-phosphate <=> Glycerone phosphate (R01015, EC 5.3.1.1). Catalysed by triosephosphate isomerase (TIM): G7Y31_06140.
6. D-Glyceraldehyde 3-phosphate <=> 3-Phospho-D-glyceroyl phosphate. D-Glyceraldehyde 3-phosphate + Orthophosphate + NAD+ <=> 3-Phospho-D-glyceroyl phosphate + NADH + H+ (R01061, EC 1.2.1.12). Catalysed by glyceraldehyde 3-phosphate dehydrogenase (phosphorylating): G7Y31_03925, gap (G7Y31_06150).
7. 3-Phospho-D-glyceroyl phosphate <=> 3-Phospho-D-glycerate. ATP + 3-Phospho-D-glycerate <=> ADP + 3-Phospho-D-glyceroyl phosphate (R01512, EC 2.7.2.3). Catalysed by phosphoglycerate kinase: G7Y31_06145.
8. 3-Phospho-D-glycerate <=> 2-Phospho-D-glycerate. 2-Phospho-D-glycerate <=> 3-Phospho-D-glycerate (R01518, EC 5.4.2.11). Catalysed by 2,3-bisphosphoglycerate-dependent phosphoglycerate mutase: G7Y31_01375.
9. 2-Phospho-D-glycerate <=> Phosphoenolpyruvate. 2-Phospho-D-glycerate <=> Phosphoenolpyruvate + H2O (R00658, EC 4.2.1.11). Catalysed by enolase 1/2/3: eno (G7Y31_03995).
10. Phosphoenolpyruvate => Pyruvate. ATP + Pyruvate <=> ADP + Phosphoenolpyruvate (R00200, EC 2.7.1.40). Catalysed by pyruvate kinase: pyk (G7Y31_07735).

Citrate cycle (TCA cycle, Krebs cycle) (module M00009, complete in this genome):
1. Acetyl-CoA + Oxaloacetate <=> Citrate. Citrate + CoA <=> Acetyl-CoA + H2O + Oxaloacetate (R00351, EC 2.3.3.1, 2.3.3.5). Catalysed by citrate synthase: G7Y31_03420; 2-methylcitrate synthase: G7Y31_09245.
2. Citrate => Isocitrate. Citrate <=> cis-Aconitate + H2O (R01325, EC 4.2.1.3). Catalysed by aconitate hydratase A / 2-methylisocitrate dehydratase: acnA (G7Y31_05985). Then: Isocitrate <=> cis-Aconitate + H2O (R01900, EC 4.2.1.3). Catalysed by aconitate hydratase A / 2-methylisocitrate dehydratase: acnA. Alternatively: Citrate <=> Isocitrate (R01324, EC 4.2.1.3). Catalysed by aconitate hydratase A / 2-methylisocitrate dehydratase: acnA.
3. Isocitrate => 2-Oxoglutarate. Isocitrate + NADP+ <=> Oxalosuccinate + NADPH + H+ (R01899, EC 1.1.1.42). Catalysed by isocitrate dehydrogenase: G7Y31_09380. Then: Oxalosuccinate <=> 2-Oxoglutarate + CO2 (R00268, EC 1.1.1.42). Catalysed by isocitrate dehydrogenase: G7Y31_09380. Alternatively: Isocitrate + NADP+ <=> 2-Oxoglutarate + CO2 + NADPH + H+ (R00267, EC 1.1.1.42). Catalysed by isocitrate dehydrogenase: G7Y31_09380.
4. 2-Oxoglutarate + Enzyme N6-(lipoyl)lysine => [Dihydrolipoyllysine-residue succinyltransferase] S-succinyldihydrolipoyllysine. 2-Oxoglutarate + Thiamin diphosphate <=> 3-Carboxy-1-hydroxypropyl-ThPP + CO2 (R00621, EC 1.2.4.2). Catalysed by multifunctional 2-oxoglutarate metabolism enzyme: G7Y31_04420. Then: 3-Carboxy-1-hydroxypropyl-ThPP + Enzyme N6-(lipoyl)lysine <=> [Dihydrolipoyllysine-residue succinyltransferase] S-succinyldihydrolipoyllysine + Thiamin diphosphate (R03316, EC 1.2.4.2). Catalysed by multifunctional 2-oxoglutarate metabolism enzyme: G7Y31_04420. Alternatively: 2-Oxoglutarate + Enzyme N6-(lipoyl)lysine <=> [Dihydrolipoyllysine-residue succinyltransferase] S-succinyldihydrolipoyllysine + CO2 (R01700, EC 1.2.4.2). Catalysed by multifunctional 2-oxoglutarate metabolism enzyme: G7Y31_04420.
5. [Dihydrolipoyllysine-residue succinyltransferase] S-succinyldihydrolipoyllysine => Succinyl-CoA + Enzyme N6-(dihydrolipoyl)lysine. Succinyl-CoA + Enzyme N6-(dihydrolipoyl)lysine <=> CoA + [Dihydrolipoyllysine-residue succinyltransferase] S-succinyldihydrolipoyllysine (R02570, EC 2.3.1.61). Catalysed by multifunctional 2-oxoglutarate metabolism enzyme: G7Y31_04420.
6. Enzyme N6-(dihydrolipoyl)lysine => Enzyme N6-(lipoyl)lysine. Enzyme N6-(dihydrolipoyl)lysine + NAD+ <=> Enzyme N6-(lipoyl)lysine + NADH + H+ (R07618, EC 1.8.1.4). Catalysed by dihydrolipoyl dehydrogenase: lpdA (G7Y31_01245).
7. Succinyl-CoA <=> Succinate. ATP + Succinate + CoA <=> ADP + Orthophosphate + Succinyl-CoA (R00405, EC 6.2.1.5). Catalysed by succinyl-CoA synthetase alpha subunit: sucD (G7Y31_00110); succinyl-CoA synthetase beta subunit: sucC (G7Y31_00105). Alternatively: Succinyl-CoA + Acetate <=> Acetyl-CoA + Succinate (R10343, EC 2.8.3.18). Catalysed by succinyl-CoA:acetate CoA-transferase: G7Y31_10150.
8. Succinate <=> Fumarate. Quinone + Succinate <=> Hydroquinone + Fumarate (R02164, EC 1.3.5.1). Catalysed by succinate dehydrogenase flavoprotein subunit: G7Y31_01260; succinate dehydrogenase iron-sulfur subunit: G7Y31_01265; succinate dehydrogenase cytochrome b subunit: G7Y31_01255.
9. Fumarate <=> (S)-Malate. (S)-Malate <=> Fumarate + H2O (R01082, EC 4.2.1.2). Catalysed by fumarate hydratase, class II: G7Y31_04120.
10. (S)-Malate => Oxaloacetate. (S)-Malate + NAD+ <=> Oxaloacetate + NADH + H+ (R00342, EC 1.1.1.37). Catalysed by malate dehydrogenase: G7Y31_08930. Alternatively: (S)-Malate + Quinone <=> Oxaloacetate + Hydroquinone (R00361, EC 1.1.5.4). Catalysed by malate dehydrogenase (quinone): mqo (G7Y31_07445).

Methylcitrate cycle (module M00982, complete in this genome):
1. Oxaloacetate + Propanoyl-CoA <=> 2-Methylcitrate. 2-Methylcitrate + CoA <=> Propanoyl-CoA + Oxaloacetate + H2O (R00931, EC 2.3.3.5). Catalysed by 2-methylcitrate synthase: G7Y31_09245.
2. 2-Methylcitrate => 2-Methyl-trans-aconitate. Reaction R11263. No gene is listed for this step.
3. 2-Methyl-trans-aconitate => (Z)-But-2-ene-1,2,3-tricarboxylate. Reaction R11264. No gene is listed for this step.
Alternative to steps 2-3: 2-Methylcitrate => (Z)-But-2-ene-1,2,3-tricarboxylate. 2-Methylcitrate <=> (Z)-But-2-ene-1,2,3-tricarboxylate + H2O (R04424, EC 4.2.1.79). Catalysed by 2-methylcitrate dehydratase: G7Y31_09255.
4. (Z)-But-2-ene-1,2,3-tricarboxylate <=> (2S,3R)-3-Hydroxybutane-1,2,3-tricarboxylate. (2S,3R)-3-Hydroxybutane-1,2,3-tricarboxylate <=> (Z)-But-2-ene-1,2,3-tricarboxylate + H2O (R04425, EC 4.2.1.99). Catalysed by aconitate hydratase A / 2-methylisocitrate dehydratase: acnA.
5. (2S,3R)-3-Hydroxybutane-1,2,3-tricarboxylate <=> Succinate. (2S,3R)-3-Hydroxybutane-1,2,3-tricarboxylate <=> Pyruvate + Succinate (R00409, EC 4.1.3.30). Catalysed by methylisocitrate lyase: prpB (G7Y31_09250).
6. Succinate <=> Fumarate. Reaction R02164 (G7Y31_01260, G7Y31_01265, G7Y31_01255), as in step 8 of module M00009.
7. Fumarate <=> (S)-Malate. Reaction R01082 (G7Y31_04120), as in step 9 of module M00009.
8. (S)-Malate => Oxaloacetate. Reaction R00342 (G7Y31_08930), as in step 10 of module M00009. Alternatively: Reaction R00361 (mqo), as in step 10 of module M00009.

Glycine cleavage system (module M00621, complete in this genome):
1. Glycine + Lipoylprotein <=> [Protein]-S8-aminomethyldihydrolipoyllysine + CO2 (R03425, EC 1.4.4.2). Catalysed by glycine cleavage system P protein (glycine dehydrogenase): gcvP (G7Y31_08220).
2. [Protein]-S8-aminomethyldihydrolipoyllysine + Tetrahydrofolate <=> Dihydrolipoylprotein + 5,10-Methylenetetrahydrofolate + Ammonia (R04125, EC 2.1.2.10). Catalysed by glycine cleavage system T protein (aminomethyltransferase): gcvT (G7Y31_08225).
3. Dihydrolipoylprotein => Lipoylprotein. Dihydrolipoylprotein + NAD+ <=> Lipoylprotein + NADH + H+ (R03815, EC 1.8.1.4). Catalysed by dihydrolipoyl dehydrogenase: lpdA.
4. From the substrate of step 2: Glycine + Tetrahydrofolate => Ammonia + 5,10-Methylenetetrahydrofolate. Glycine + Tetrahydrofolate + NAD+ <=> 5,10-Methylenetetrahydrofolate + Ammonia + CO2 + NADH + H+ (R01221, EC 1.4.1.27). Catalysed by glycine cleavage system P protein (glycine dehydrogenase): gcvP; dihydrolipoyl dehydrogenase: lpdA; glycine cleavage system T protein (aminomethyltransferase): gcvT; glycine cleavage system H protein: gcvH (G7Y31_08230).

Serine biosynthesis, glycerate-3P => serine (module M00020, complete in this genome):
1. 3-Phospho-D-glycerate => 3-Phosphonooxypyruvate. 3-Phospho-D-glycerate + NAD+ <=> 3-Phosphonooxypyruvate + NADH + H+ (R01513, EC 1.1.1.95). Catalysed by D-3-phosphoglycerate dehydrogenase / 2-oxoglutarate reductase: G7Y31_05025.
2. 3-Phosphonooxypyruvate => O-Phospho-L-serine. O-Phospho-L-serine + 2-Oxoglutarate <=> 3-Phosphonooxypyruvate + L-Glutamate (R04173, EC 2.6.1.52). Catalysed by phosphoserine aminotransferase: G7Y31_03415.
3. O-Phospho-L-serine => L-Serine. O-Phospho-L-serine + H2O <=> L-Serine + Orthophosphate (R00582, EC 3.1.3.3). Catalysed by phosphoserine phosphatase: serB (G7Y31_09960).

Cysteine biosynthesis, serine => cysteine (module M00021, complete in this genome):
1. L-Serine => O-Acetyl-L-serine. L-Serine + Acetyl-CoA <=> O-Acetyl-L-serine + CoA (R00586, EC 2.3.1.30). Catalysed by serine O-acetyltransferase: cysE (G7Y31_10105).
2. O-Acetyl-L-serine + Hydrogen sulfide => L-Cysteine. O-Acetyl-L-serine + Hydrogen sulfide <=> L-Cysteine + Acetate (R00897, EC 2.5.1.47). Catalysed by cysteine synthase: cysK (G7Y31_10100).

Phosphate acetyltransferase-acetate kinase pathway, acetyl-CoA => acetate (module M00579, complete in this genome):
1. Acetyl-CoA <=> Acetyl phosphate. Acetyl-CoA + Orthophosphate <=> CoA + Acetyl phosphate (R00230, EC 2.3.1.8). Catalysed by phosphate acetyltransferase: pta (G7Y31_10585).
2. Acetyl phosphate <=> Acetate. ATP + Acetate <=> ADP + Acetyl phosphate (R00315, EC 2.7.2.1). Catalysed by acetate kinase: G7Y31_10580.

Reductive pentose phosphate cycle (Calvin cycle) (module M00165, partly present):
1. CO2 + D-Ribulose 1,5-bisphosphate => 3-Phospho-D-glycerate. Reaction R00024. No gene is listed for this step.
2. 3-Phospho-D-glycerate <=> 3-Phospho-D-glyceroyl phosphate. Reaction R01512 (G7Y31_06145), as in step 7 of module M00001.
3. 3-Phospho-D-glyceroyl phosphate <=> D-Glyceraldehyde 3-phosphate. Reaction R01061 (G7Y31_03925, gap), as in step 6 of module M00001.
4. D-Glyceraldehyde 3-phosphate <=> Glycerone phosphate. Reaction R01015 (G7Y31_06140), as in step 5 of module M00001.
5. D-Glyceraldehyde 3-phosphate + Glycerone phosphate <=> D-Fructose 1,6-bisphosphate. Reaction R01068 (fbaA), as in step 4 of module M00001.
6. D-Fructose 1,6-bisphosphate => D-Fructose 6-phosphate. D-Fructose 1,6-bisphosphate + H2O <=> D-Fructose 6-phosphate + Orthophosphate (R00762, EC 3.1.3.11). Catalysed by fructose-1,6-bisphosphatase II: glpX (G7Y31_04125).
7. D-Fructose 6-phosphate + D-Glyceraldehyde 3-phosphate <=> D-Erythrose 4-phosphate + D-Xylulose 5-phosphate. Reaction R01067 (G7Y31_06110), as in step 8 of module M00004.
8. D-Erythrose 4-phosphate + Glycerone phosphate => Sedoheptulose 1,7-bisphosphate. Sedoheptulose 1,7-bisphosphate <=> Glycerone phosphate + D-Erythrose 4-phosphate (R01829, EC 4.1.2.13). Catalysed by fructose-bisphosphate aldolase, class II: fbaA.
9. From the product of step 7: D-Erythrose 4-phosphate + D-Fructose 6-phosphate <=> Sedoheptulose 7-phosphate + D-Glyceraldehyde 3-phosphate. Reaction R08575 (tal), as in step 7 of module M00004.
10. From the product of step 8: Sedoheptulose 1,7-bisphosphate => Sedoheptulose 7-phosphate. Reaction R01845. No gene is listed for this step.
11. Sedoheptulose 7-phosphate + D-Glyceraldehyde 3-phosphate <=> D-Ribose 5-phosphate + D-Xylulose 5-phosphate. Reaction R01641 (G7Y31_06110), as in step 6 of module M00004.
12. D-Ribose 5-phosphate <=> D-Ribulose 5-phosphate. Reaction R01056 (G7Y31_09020), as in step 5 of module M00004.
13. From the product of step 11: D-Xylulose 5-phosphate <=> D-Ribulose 5-phosphate. Reaction R01529 (rpe), as in step 4 of module M00004.
14. D-Ribulose 5-phosphate => D-Ribulose 1,5-bisphosphate. Reaction R01523. No gene is listed for this step.

Further reactions:
Acetyl-CoA => Malonyl-CoA. ATP + Acetyl-CoA + HCO3- <=> ADP + Orthophosphate + Malonyl-CoA (R00742, EC 6.4.1.2). Catalysed by acetyl-CoA/propionyl-CoA/long-chain acyl-CoA carboxylase, biotin carboxylase, biotin carboxyl carrier protein: G7Y31_09095, G7Y31_09235.
Propanoyl-CoA => (S)-Methylmalonyl-CoA. ATP + Propanoyl-CoA + HCO3- <=> ADP + Orthophosphate + (S)-Methylmalonyl-CoA (R01859, EC 6.4.1.3). Catalysed by acetyl-CoA/propionyl-CoA/long-chain acyl-CoA carboxylase, biotin carboxylase, biotin carboxyl carrier protein: G7Y31_09095, G7Y31_09235; propionyl-CoA/long-chain acyl-CoA carboxylase carboxyl transferase subunit: G7Y31_09195, G7Y31_09205; acyl-CoA carboxylase epsilon subunit: G7Y31_09210.
(S)-3-Hydroxybutanoyl-CoA <=> Acetoacetyl-CoA. (S)-3-Hydroxybutanoyl-CoA + NAD+ <=> Acetoacetyl-CoA + NADH + H+ (R01975, EC 1.1.1.35). Catalysed by 3-hydroxyacyl-CoA dehydrogenase: G7Y31_02875.
Acetoacetyl-CoA <=> Acetyl-CoA. 2 Acetyl-CoA <=> CoA + Acetoacetyl-CoA (R00238, EC 2.3.1.9). Catalysed by acetyl-CoA C-acetyltransferase: G7Y31_02880, G7Y31_03810, G7Y31_10265.
Phosphoenolpyruvate => Oxaloacetate. Orthophosphate + Oxaloacetate <=> H2O + Phosphoenolpyruvate + CO2 (R00345, EC 4.1.1.31). Catalysed by phosphoenolpyruvate carboxylase: ppc (G7Y31_09405).
Pyruvate => Oxaloacetate. ATP + Pyruvate + HCO3- <=> ADP + Orthophosphate + Oxaloacetate (R00344, EC 6.4.1.1). Catalysed by pyruvate carboxylase: G7Y31_09240.
Hydrogen peroxide => Oxygen. 2 Hydrogen peroxide <=> Oxygen + 2 H2O (R00009, EC 1.11.1.6). Catalysed by catalase: G7Y31_00900.
Glycine => L-Serine. 5,10-Methylenetetrahydrofolate + Glycine + H2O <=> Tetrahydrofolate + L-Serine (R00945, EC 2.1.2.1). Catalysed by glycine hydroxymethyltransferase: G7Y31_04070.
Acetate => Acetyl-CoA. ATP + Acetate + CoA <=> AMP + Diphosphate + Acetyl-CoA (R00235, EC 6.2.1.1). Catalysed by acetyl-CoA synthetase: G7Y31_01900, G7Y31_03845.
Formate + Tetrahydrofolate => 10-Formyltetrahydrofolate. Tetrahydrofolate + Formate + ATP <=> ADP + Orthophosphate + 10-Formyltetrahydrofolate (R00943, EC 6.3.4.3). Catalysed by formate--tetrahydrofolate ligase: G7Y31_05880.
10-Formyltetrahydrofolate => 5,10-Methenyltetrahydrofolate. 5,10-Methenyltetrahydrofolate + H2O <=> 10-Formyltetrahydrofolate + H+ (R01655, EC 3.5.4.9). Catalysed by methylenetetrahydrofolate dehydrogenase (NADP+) / methenyltetrahydrofolate cyclohydrolase: G7Y31_02725.
5,10-Methenyltetrahydrofolate => 5,10-Methylenetetrahydrofolate. 5,10-Methylenetetrahydrofolate + NADP+ <=> 5,10-Methenyltetrahydrofolate + NADPH (R01220, EC 1.5.1.5). Catalysed by methylenetetrahydrofolate dehydrogenase (NADP+) / methenyltetrahydrofolate cyclohydrolase: G7Y31_02725.
5,10-Methylenetetrahydrofolate => 5-Methyltetrahydrofolate. 5-Methyltetrahydrofolate + NAD+ <=> 5,10-Methylenetetrahydrofolate + NADH + H+ (R07168, EC 1.5.1.54). Catalysed by methylenetetrahydrofolate reductase (NADH): G7Y31_00170.
Propanoyl-CoA => Propenoyl-CoA. Propanoyl-CoA + Oxygen <=> Propenoyl-CoA + Hydrogen peroxide (R12356, EC 1.3.3.6). Catalysed by acyl-CoA oxidase: G7Y31_10270.
3-Oxopropanoate => Acetyl-CoA. 3-Oxopropanoate + CoA + NAD+ <=> Acetyl-CoA + CO2 + NADH + H+ (R00705, EC 1.2.1.18, 1.2.1.27). Catalysed by malonate-semialdehyde dehydrogenase (acetylating) / methylmalonate-semialdehyde dehydrogenase: G7Y31_03880.
3-Oxopropanoate => Acetyl-CoA. 3-Oxopropanoate + CoA + NADP+ <=> Acetyl-CoA + CO2 + NADPH + H+ (R00706, EC 1.2.1.18). Catalysed by malonate-semialdehyde dehydrogenase (acetylating) / methylmalonate-semialdehyde dehydrogenase: G7Y31_03880.
D-Ribose 5-phosphate <=> 5-Phospho-alpha-D-ribose 1-diphosphate. ATP + D-Ribose 5-phosphate <=> AMP + 5-Phospho-alpha-D-ribose 1-diphosphate (R01049, EC 2.7.6.1). Catalysed by ribose-phosphate pyrophosphokinase: G7Y31_03950.
Pyruvate => Acetyl-CoA. Pyruvate + CoA + NAD+ <=> Acetyl-CoA + CO2 + NADH + H+ (R00209, EC 1.2.1.104). Catalysed by pyruvate dehydrogenase E1 component: aceE (G7Y31_08425); dihydrolipoyl dehydrogenase: lpdA; pyruvate dehydrogenase E2 component (dihydrolipoyllysine-residue acetyltransferase): sucB (G7Y31_08210).
Butanoyl-CoA => Crotonoyl-CoA. Butanoyl-CoA + FAD <=> FADH2 + Crotonoyl-CoA (R01175, EC 1.3.3.6). Catalysed by acyl-CoA oxidase: G7Y31_10270.
2-Oxoglutarate => Succinyl-CoA. 2-Oxoglutarate + CoA + NAD+ <=> Succinyl-CoA + CO2 + NADH + H+ (R08549, EC 1.2.1.105). Catalysed by dihydrolipoyl dehydrogenase: lpdA; multifunctional 2-oxoglutarate metabolism enzyme: G7Y31_04420.
alpha-D-Glucose 6-phosphate <=> beta-D-Fructose 6-phosphate (R02740, EC 5.3.1.9). Catalysed by glucose-6-phosphate isomerase: pgi.
L-Serine => Ammonia + Pyruvate. L-Serine <=> Pyruvate + Ammonia (R00220, EC 4.3.1.17, 4.3.1.19). Catalysed by L-serine dehydratase: G7Y31_06405; threonine dehydratase: ilvA (G7Y31_07880).
Formate => CO2. Formate + NAD+ <=> H+ + CO2 + NADH (R00519, EC 1.17.1.9). Catalysed by formate dehydrogenase major subunit: G7Y31_04185, G7Y31_04190; formate dehydrogenase iron-sulfur subunit: G7Y31_04195.

Modules complete in this genome:
Serine biosynthesis, glycerate-3P => serine (M00020)
Cysteine biosynthesis, serine => cysteine (M00021)
Citrate cycle, first carbon oxidation, oxaloacetate => 2-oxoglutarate (M00010)
Citrate cycle, second carbon oxidation, 2-oxoglutarate => oxaloacetate (M00011)
Glycolysis, core module involving three-carbon compounds (M00002)
Pentose phosphate pathway (Pentose phosphate cycle) (M00004)
PRPP biosynthesis, ribose-5P => PRPP (M00005)
Pentose phosphate pathway, oxidative phase, glucose-6P => ribulose-5P (M00006)
Glycolysis (Embden-Meyerhof pathway), glucose => pyruvate (M00001)
Pentose phosphate pathway, non-oxidative phase, fructose-6P => ribose-5P (M00007)
Citrate cycle (TCA cycle, Krebs cycle) (M00009)
Glycine cleavage system (M00621)
Phosphate acetyltransferase-acetate kinase pathway, acetyl-CoA => acetate (M00579)
CAM (Crassulacean acid metabolism), dark (M00168)
Pyruvate oxidation, pyruvate => acetyl-CoA (M00307)
Methylcitrate cycle (M00982)
